Cardiolipin Biosynthesis CL(i-13:0/a-17:0/i-24:0/a-15:0)[rac] (SMP0421447)

Organism: Mus musculus
Category: Metabolite Pathway / Metabolic

Description:
Cardiolipin (CL) is an important component of the inner mitochondrial membrane where it constitutes about 20% of the total lipid composition. It is essential for the optimal function of numerous enzymes that are involved in mitochondrial energy metabolism (Wikipedia). Cardiolipin biosynthesis occurs mainly in the mitochondria, but there also exists an alternative synthesis route for CDP-diacylglycerol that takes place in the endoplasmic reticulum. This second route may supplement this pathway. All membrane-localized enzymes are coloured dark green in the image. First, dihydroxyacetone phosphate (or glycerone phosphate) from glycolysis is used by the cytosolic enzyme glycerol-3-phosphate dehydrogenase [NAD(+)] to synthesize sn-glycerol 3-phosphate. Second, the mitochondrial outer membrane enzyme glycerol-3-phosphate acyltransferase esterifies an acyl-group to the sn-1 position of sn-glycerol 3-phosphate to form 1-acyl-sn-glycerol 3-phosphate (lysophosphatidic acid or LPA). Third, the enzyme 1-acyl-sn-glycerol-3-phosphate acyltransferase converts LPA into phosphatidic acid (PA or 1,2-diacyl-sn-glycerol 3-phosphate) by esterifying an acyl-group to the sn-2 position of the glycerol backbone. PA is then transferred to the inner mitochondrial membrane to continue cardiolipin synthesis. Fourth, magnesium-dependent phosphatidate cytidylyltransferase catalyzes the conversion of PA into CDP-diacylglycerol. Fifth, CDP-diacylglycerol--glycerol-3-phosphate 3-phosphatidyltransferase synthesizes phosphatidylglycerophosphate (PGP). Sixth, phosphatidylglycerophosphatase and protein-tyrosine phosphatase dephosphorylates PGP to form phosphatidylglycerol (PG). Last, cardiolipin synthase catalyzes the synthesis of cardiolipin by transferring a phosphatidyl group from a second CDP-diacylglycerol to PG. It requires a divalent metal cation cofactor.

References:
PMID 3027100, PMID 3755721, PMID 3015943, PMID 1721057, PMID 16682971, PMID 16141072